Phenylalanine metabolism in Corynebacterium urealyticum (strain ATCC 43042 / DSM 7109)
Subsystem of Path2Models BMID000000141382, a genome-scale metabolic model of Corynebacterium urealyticum (strain ATCC 43042 / DSM 7109). It holds 15 reactions and 15 genes.
The model assigns no subsystems; reactions are grouped by the KEGG pathway of their KEGG reaction, so a group may be only a fragment of its pathway. Arrows are two-way because the pipeline did not curate directions.

- 2-oxoglutarate + L-phenylalanine <=> keto-phenylpyruvate + L-glutamate in the intracellular. L-Phenylalanine:2-oxoglutarate aminotransferase (EC 2.6.1.1, 2.6.1.24, 2.6.1.42, 2.6.1.5, 2.6.1.57, 2.6.1.58, 2.6.1.60, 2.6.1.7, 2.6.1.9), encoded by cur_1175 or cur_1938 or MetaCyc_GJ8Y_1967_MONOMER or MetaCyc_GJ8Y_676_MONOMER.
- H2O + NAD(+) + L-phenylalanine <=> H(+) + NADH(2-) + NH4(+) + keto-phenylpyruvate in the intracellular. L-phenylalanine:NAD+ oxidoreductase (deaminating) (EC 1.4.1.20, 1.4.1.9), encoded by cur_1175 or cur_1938.
- H(+) + NADH(2-) + 3-oxoadipyl-CoA(5-) <=> 3-hydroxyadipyl-CoA + NAD(+) in the intracellular. (S)-3-hydroxyacyl-CoA:NAD+ oxidoreductase (EC 1.1.1.157, 1.1.1.35), encoded by cur_1346 or cur_0178 or MetaCyc_GJ8Y_184_MONOMER or MetaCyc_GJ8Y_1379_MONOMER.
- H2O + 2,3-didehydroadipoyl-CoA <=> 3-hydroxyadipyl-CoA in the intracellular. (3S)-3-hydroxyacyl-CoA hydro-lyase (EC 4.2.1.17), encoded by cur_1548 or cur_0178.
- H(+) + NADH(2-) + acetyl-CoA(4-) <=> CoA + acetaldehyde + NAD(+) in the intracellular. acetaldehyde:NAD+ oxidoreductase (CoA-acetylating) (EC 1.2.1.10), encoded by MetaCyc_GJ8Y_1804_MONOMER.
- H(+) + NADH(2-) + phenylacetaldehyde <=> 2-phenylethanol + NAD(+) in the intracellular. Phenylethylalcohol:NAD+ oxidoreductase (EC 1.1.1.1, 1.1.1.90), encoded by MetaCyc_GJ8Y_1877_MONOMER.
- H(+) + H2O + 2-phenylacetamide <=> H(+) + NH4(+) + phenylacetate in the intracellular. 2-phenylacetamide amidohydrolase (EC 3.5.1.4), encoded by cur_1060.
- H2O + dioxygen + L-phenylalanine <=> NH4(+) + keto-phenylpyruvate + hydrogen peroxide in the intracellular. L-Phenylalanine:oxygen oxidoreductase (deaminating) (EC 1.4.3.2), encoded by cur_1175 or cur_1938.
- pyruvate + L-phenylalanine <=> keto-phenylpyruvate + L-alanine zwitterion in the intracellular. L-phenylalanine:pyruvate aminotransferase (EC 2.6.1.58), encoded by cur_1175 or cur_1938.
- diphosphate(3-) + AMP + phenylacetyl-CoA(4-) <=> CoA + ATP + phenylacetate in the intracellular. Phenylacetate:CoA ligase (EC 6.2.1.-, 6.2.1.30), no gene assigned.
- benzoate + glycine <=> N-benzoylglycine + H2O in the intracellular. N-Benzoylglycine amidohydrolase (EC 3.5.1.32), encoded by cur_1160 or cur_1464.
- H2O + oxepin-CoA <=> 3-oxo-5,6-dehydrosuberyl-CoA semialdehyde in the intracellular. 2-oxepin-2(3H)-ylideneacetyl-CoA hydrolyase (EC 3.7.1.16), no gene assigned.
- H2O + 3-oxo-5,6-dehydrosuberyl-CoA semialdehyde + NADP(+) <=> 2 H(+) + 3-oxo-5,6-dehydrosuberyl-CoA + NADPH in the intracellular. 3-oxo-5,6-dehydrosuberyl-CoA semialdehyde:NADP+ oxidoreductase (EC 1.17.1.7), no gene assigned.
- oxepin-CoA <=> 2-(1,2-epoxy-1,2-dihydrophenyl)acetyl-CoA in the intracellular. 2-(1,2-epoxy-1,2-dihydrophenyl)acetyl-CoA isomerase (EC 5.3.3.18), encoded by MetaCyc_GJ8Y_1634_MONOMER.
- H2O + 2-(1,2-epoxy-1,2-dihydrophenyl)acetyl-CoA + NADP(+) <=> H(+) + dioxygen + phenylacetyl-CoA(4-) + NADPH in the intracellular. phenylacetyl-CoA:oxygen oxidoreductase (1,2-epoxidizing) (EC 1.14.13.149), no gene assigned.